A KEGG organism pathway
Organism: Bradyrhizobium sp. BF49 (Prokaryotes > Bacteria > Alphaproteobacteria > Bradyrhizobium)
Derived from the reference map by orthology, which does not show that the pathway is active here.

[Reaction sequence 1]
1. UMP <=> UDP. ATP + UMP <=> ADP + UDP (R00158, EC 2.7.4.22). Catalysed by uridylate kinase: BF49_6703.
2. UDP <=> UTP. ATP + UDP <=> ADP + UTP (R00156, EC 2.7.4.6). Catalysed by nucleoside-diphosphate kinase: BF49_0951.
3. UTP => CTP. ATP + UTP + Ammonia <=> ADP + Orthophosphate + CTP (R00571, EC 6.3.4.2). Catalysed by CTP synthase: BF49_6741. Alternatively: ATP + UTP + L-Glutamine + H2O <=> ADP + Orthophosphate + CTP + L-Glutamate (R00573, EC 6.3.4.2). Catalysed by CTP synthase: BF49_6741.
4. CTP <=> CDP. ATP + CDP <=> ADP + CTP (R00570, EC 2.7.4.6). Catalysed by nucleoside-diphosphate kinase: BF49_0951.

[Reaction sequence 2]
1. L-Glutamine => Carbamoyl phosphate. 2 ATP + L-Glutamine + HCO3- + H2O <=> 2 ADP + Orthophosphate + L-Glutamate + Carbamoyl phosphate (R00575, EC 6.3.5.5). Catalysed by carbamoyl-phosphate synthase large subunit: BF49_2890; carbamoyl-phosphate synthase small subunit: BF49_2883.
2. Carbamoyl phosphate => N-Carbamoyl-L-aspartate. Carbamoyl phosphate + L-Aspartate <=> Orthophosphate + N-Carbamoyl-L-aspartate (R01397, EC 2.1.3.2). Catalysed by aspartate carbamoyltransferase catalytic subunit: BF49_6479.
3. N-Carbamoyl-L-aspartate <=> (S)-Dihydroorotate. (S)-Dihydroorotate + H2O <=> N-Carbamoyl-L-aspartate (R01993, EC 3.5.2.3). Catalysed by dihydroorotase: BF49_0651, BF49_2231, BF49_6478.
4. (S)-Dihydroorotate <=> Orotate. (S)-Dihydroorotate + Quinone <=> Orotate + Hydroquinone (R01868, EC 1.3.5.2). Catalysed by dihydroorotate dehydrogenase: BF49_3977.
5. Orotate + 5-Phospho-alpha-D-ribose 1-diphosphate <=> Orotidine 5'-phosphate. Orotidine 5'-phosphate + Diphosphate <=> Orotate + 5-Phospho-alpha-D-ribose 1-diphosphate (R01870, EC 2.4.2.10). Catalysed by orotate phosphoribosyltransferase: BF49_3966.
6. Orotidine 5'-phosphate => UMP. Orotidine 5'-phosphate <=> UMP + CO2 (R00965, EC 4.1.1.23). Catalysed by orotidine-5'-phosphate decarboxylase: BF49_0158.

[Reaction sequence 3]
1. UDP => dUDP. dUDP + Thioredoxin disulfide + H2O <=> Thioredoxin + UDP (R02018, EC 1.17.4.1). Catalysed by ribonucleoside-diphosphate reductase alpha chain: BF49_0774.
2. dUDP <=> dUTP. ATP + dUDP <=> ADP + dUTP (R02331, EC 2.7.4.6). Catalysed by nucleoside-diphosphate kinase: BF49_0951.
3. dUTP => dUMP. dUTP + H2O <=> dUMP + Diphosphate (R02100, EC 3.6.1.23). Catalysed by dUTP diphosphatase: BF49_0081.
4. dUMP => dTMP. dUMP + 5,10-Methylenetetrahydrofolate <=> Dihydrofolate + dTMP (R02101, EC 2.1.1.45). Catalysed by thymidylate synthase: BF49_5161.
5. dTMP => dTDP. ATP + dTMP <=> ADP + dTDP (R02094, EC 2.7.4.9). Catalysed by dTMP kinase: BF49_6988.
6. dTDP <=> dTTP. ATP + dTDP <=> ADP + dTTP (R02093, EC 2.7.4.6). Catalysed by nucleoside-diphosphate kinase: BF49_0951.

[Reaction sequence 4 (genes listed for only part of it)]
1. Uracil <=> 5,6-Dihydrouracil. Reaction R00978 or R00977. No gene is listed for this step.
2. 5,6-Dihydrouracil <=> 3-Ureidopropionate. 5,6-Dihydrouracil + H2O <=> 3-Ureidopropionate (R02269, EC 3.5.2.2). Catalysed by dihydropyrimidinase: BF49_1337, BF49_1412, BF49_3142.
3. 3-Ureidopropionate => beta-Alanine. 3-Ureidopropionate + H2O <=> beta-Alanine + CO2 + Ammonia (R00905, EC 3.5.1.6). Catalysed by beta-ureidopropionase / N-carbamoyl-L-amino-acid hydrolase: BF49_1772, BF49_5328.
4. New starting compound: Thymine <=> (R)-5,6-Dihydrothymine. Reaction R01415 or R11026. No gene is listed for this step.
5. (R)-5,6-Dihydrothymine <=> (R)-3-Ureidoisobutyrate. (R)-5,6-Dihydrothymine + H2O <=> (R)-3-Ureidoisobutyrate (R03055, EC 3.5.2.2). Catalysed by dihydropyrimidinase: BF49_1337, BF49_1412, BF49_3142.
6. (R)-3-Ureidoisobutyrate => (R)-3-Amino-2-methylpropanoate. (R)-3-Ureidoisobutyrate + H2O <=> (R)-3-Amino-2-methylpropanoate + CO2 + Ammonia (R04666, EC 3.5.1.6). Catalysed by beta-ureidopropionase / N-carbamoyl-L-amino-acid hydrolase: BF49_1772, BF49_5328.

[Reaction sequence 5]
1. ADP => dADP. dADP + Thioredoxin disulfide + H2O <=> Thioredoxin + ADP (R02017, EC 1.17.4.1). Catalysed by ribonucleoside-diphosphate reductase alpha chain: BF49_0774.
2. dADP => dATP. ATP + dADP <=> ADP + dATP (R01137, EC 2.7.4.6). Catalysed by nucleoside-diphosphate kinase: BF49_0951.
3. New starting compound: GDP => dGDP. dGDP + Thioredoxin disulfide + H2O <=> GDP + Thioredoxin (R02019, EC 1.17.4.1). Catalysed by ribonucleoside-diphosphate reductase alpha chain: BF49_0774.
4. dGDP => dGTP. ATP + dGDP <=> ADP + dGTP (R01857, EC 2.7.4.6). Catalysed by nucleoside-diphosphate kinase: BF49_0951.
5. New starting compound: CDP => dCDP. dCDP + Thioredoxin disulfide + H2O <=> Thioredoxin + CDP (R02024, EC 1.17.4.1). Catalysed by ribonucleoside-diphosphate reductase alpha chain: BF49_0774.
6. dCDP <=> dCTP. ATP + dCDP <=> ADP + dCTP (R02326, EC 2.7.4.6). Catalysed by nucleoside-diphosphate kinase: BF49_0951.
7. New starting compound: UDP => dUDP. Reaction R02018 (BF49_0774), as in step 1 of reaction sequence 3.
8. dUDP <=> dUTP. Reaction R02331 (BF49_0951), as in step 2 of reaction sequence 3.

[Further reactions]
* Uracil => UMP. UMP + Diphosphate <=> Uracil + 5-Phospho-alpha-D-ribose 1-diphosphate (R00966, EC 2.4.2.9). Catalysed by uracil phosphoribosyltransferase: BF49_2768, BF49_4868.
* UMP => Uridine. UMP + H2O <=> Uridine + Orthophosphate (R00963, EC 3.1.3.5). Catalysed by 5'-nucleotidase: BF49_2072; 5'/3'-nucleotidase: BF49_6795.
* dUMP => dUDP. ATP + dUMP <=> ADP + dUDP (R02098, EC 2.7.4.9). Catalysed by dTMP kinase: BF49_6988.
* dUMP => Deoxyuridine. dUMP + H2O <=> Deoxyuridine + Orthophosphate (R02102, EC 3.1.3.5, 3.1.3.89). Catalysed by 5'-nucleotidase: BF49_2072; 5'/3'-nucleotidase: BF49_6795; 5'-nucleotidase: BF49_2234.
* Deoxyuridine <=> Uracil. Deoxyuridine + Orthophosphate <=> Uracil + 2-Deoxy-D-ribose 1-phosphate (R02484, EC 2.4.2.4). Catalysed by thymidine phosphorylase: BF49_1575.
* dTMP => Thymidine. dTMP + H2O <=> Thymidine + Orthophosphate (R01569, EC 3.1.3.5, 3.1.3.89). Catalysed by 5'-nucleotidase: BF49_2072; 5'/3'-nucleotidase: BF49_6795; 5'-nucleotidase: BF49_2234.
* Thymidine <=> Thymine + 2-Deoxy-D-ribose 1-phosphate. Thymidine + Orthophosphate <=> Thymine + 2-Deoxy-D-ribose 1-phosphate (R01570, EC 2.4.2.4). Catalysed by thymidine phosphorylase: BF49_1575.
* dTTP => dTMP. dTTP + H2O <=> dTMP + Diphosphate (R11323, EC 3.6.1.9, 3.6.1.-). Catalysed by nucleoside triphosphate diphosphatase: BF49_7015; nucleoside triphosphate pyrophosphatase: BF49_0205, BF49_3391.
* UTP => UMP. UTP + H2O <=> UMP + Diphosphate (R00662, EC 3.6.1.9, 3.6.1.-). Catalysed by nucleoside triphosphate diphosphatase: BF49_7015; nucleoside triphosphate pyrophosphatase: BF49_0205, BF49_3391.
* CTP => CMP. CTP + H2O <=> CMP + Diphosphate (R00515, EC 3.6.1.9, 3.6.1.-). Catalysed by nucleoside triphosphate diphosphatase: BF49_7015; nucleoside triphosphate pyrophosphatase: BF49_0205, BF49_3391.
* Cytosine => Uracil. Cytosine + H2O <=> Uracil + Ammonia (R00974, EC 3.5.4.1). Catalysed by cytosine/creatinine deaminase: BF49_1194; cytosine/creatinine deaminase: BF49_6761.
* CMP => Cytidine. CMP + H2O <=> Cytidine + Orthophosphate (R00511, EC 3.1.3.5). Catalysed by 5'-nucleotidase: BF49_2072; 5'/3'-nucleotidase: BF49_6795.
* CMP <=> CDP. ATP + CMP <=> ADP + CDP (R00512, EC 2.7.4.25). Catalysed by CMP/dCMP kinase: BF49_0101.
* dCMP => Deoxycytidine. dCMP + H2O <=> Deoxycytidine + Orthophosphate (R01664, EC 3.1.3.5, 3.1.3.89). Catalysed by 5'-nucleotidase: BF49_2072; 5'/3'-nucleotidase: BF49_6795; 5'-nucleotidase: BF49_2234.
* dCMP <=> dCDP. ATP + dCMP <=> ADP + dCDP (R01665, EC 2.7.4.25). Catalysed by CMP/dCMP kinase: BF49_0101.
* 2'-Deoxy-5-hydroxymethylcytidine-5'-diphosphate => 2'-Deoxy-5-hydroxymethylcytidine-5'-triphosphate. 2'-Deoxy-5-hydroxymethylcytidine-5'-diphosphate + ATP <=> 2'-Deoxy-5-hydroxymethylcytidine-5'-triphosphate + ADP (R00139, EC 2.7.4.6). Catalysed by nucleoside-diphosphate kinase: BF49_0951.
* 5-Methylcytosine => Thymine. 5-Methylcytosine + H2O <=> Thymine + Ammonia (R01411, EC 3.5.4.1). Catalysed by cytosine/creatinine deaminase: BF49_1194; cytosine/creatinine deaminase: BF49_6761.
* 2',3'-Cyclic UMP => 3'-UMP. 2',3'-Cyclic UMP + H2O <=> 3'-UMP (R03538, EC 3.1.4.16). Catalysed by 2',3'-cyclic-nucleotide 2'-phosphodiesterase: BF49_4306.
* 3'-UMP => Uridine. 3'-UMP + H2O <=> Uridine + Orthophosphate (R01877, EC 3.1.3.6). Catalysed by 5'/3'-nucleotidase: BF49_6795.
* 2',3'-Cyclic CMP => 3'-CMP. 2',3'-Cyclic CMP + H2O <=> 3'-CMP (R03929, EC 3.1.4.16). Catalysed by 2',3'-cyclic-nucleotide 2'-phosphodiesterase: BF49_4306.
* 3'-CMP => Cytidine. 3'-CMP + H2O <=> Cytidine + Orthophosphate (R02370, EC 3.1.3.6). Catalysed by 5'/3'-nucleotidase: BF49_6795.

The pathway described above: Pyrimidine metabolism - Bradyrhizobium sp. BF49
KEGG pathway brad00240
Class: Metabolism > Nucleotide metabolism

[Modules complete in this genome]
* Pyrimidine ribonucleotide biosynthesis, UMP => UDP/UTP,CDP/CTP (M00052)
